253239.0 (lanl/friendlyNets): Ubiquinone and other terpenoid-quinone biosynthesis
Organism: Ethanoligenens harbinense
10 reactions and 6 genes.
The model file names no subsystems; reactions are grouped by the subsystem or pathway that their identifiers have in BiGG, VMH, KEGG or MetaCyc, so a group may be only a fragment of its pathway.

reaction | equation | compartment | EC | gene rule | PMID
L-Tyrosine:2-oxoglutarate aminotransferase | 2-Oxoglutarate + L-Tyrosine <=> L-Glutamate + p-hydroxyphenylpyruvate | cytosol | 2.6.1.1, 2.6.1.5, 2.6.1.57 | WP_243112254.1 or WP_013486069.1 or WP_013485604.1 or (WP_013486108.1 and (WP_013486528.1 or WP_013485331.1)) | -
chorismate pyruvate-lyase (4-hydroxybenzoate-forming) | Chorismate => 4-Hydroxybenzoate + Pyruvate | cytosol | 4.1.3.40 | - | -
all-trans-octaprenyl-diphosphate:4-hydroxybenzoate 3-octaprenyltransferase | 4-Hydroxybenzoate + Farnesylfarnesylgeraniol => 3-Octaprenyl-4-hydroxybenzoate + PPi + H+ | cytosol | 2.5.1.-, 2.5.1.39 | - | -
Chorismate hydroxymutase | Chorismate => Isochorismate | cytosol | 5.4.4.2, 5.4.99.6 | - | -
(1R,6R)-6-hydroxy-2-succinylcyclohexa-2,4-diene-1-carboxylate hydrolyase (2-succinylbenzoate-forming) | SHCHC => H2O + Succinylbenzoate | cytosol | 4.2.1.113 | - | -
O-Succinylbenzoate:CoA ligase (AMP-forming) | Succinylbenzoate + ATP + CoA => PPi + AMP + H+ + Succinylbenzoyl-CoA | cytosol | 6.2.1.26 | - | -
rxn03396 | 2-Octaprenyl-6-methoxyphenol + NADPH + O2 => H2O + NADP + H+ + 2-Octaprenyl-6-methoxy-1,4-benzoquinone | cytosol | 1.14.13.- | - | -
rxn03397_c0 | 2-Octaprenyl-6-methoxy-1,4-benzoquinone + S-Adenosyl-L-methionine => 2-Octaprenyl-3-methyl-6-methoxy-1,4-benzoquinone + S-Adenosyl-homocysteine + H+ | cytosol | 2.1.1.201 | - | -
2-Octaprenyl-3-methyl-6-methoxy-1,4-benzoquinone ,NADPH2:oxygen oxidoreductase | NADPH + O2 + H+ + 2-Octaprenyl-3-methyl-6-methoxy-1,4-benzoquinone => H2O + NADP + 2-Octaprenyl-3-methyl-5-hydroxy-6-methoxy-1,4-benzoquinone | cytosol | 1.14.13.- | - | -
3-demethylubiquinone-9 3-o-methyltransferase | 2-Octaprenyl-3-methyl-5-hydroxy-6-methoxy-1,4-benzoquinone + S-Adenosyl-L-methionine => S-Adenosyl-homocysteine + H+ + Ubiquinone-8 | cytosol | 2.1.1.64 | - | -